Nitrogen cycle - Companilactobacillus ginsenosidimutans
KEGG pathway lgn01310
Organism: Companilactobacillus ginsenosidimutans (Prokaryotes > Bacteria > Bacilli > Companilactobacillus)
Derived from the reference map by orthology, which does not show that the pathway is active here.
Class: Pathway map

[Dissimilatory nitrate reduction, nitrate => ammonia (module M00530, partly present)]
1. Nitrate => Nitrite. Nitrite + Acceptor + H2O <=> Nitrate + Reduced acceptor (R00798, EC 1.7.99.-). Catalysed by nitrate reductase / nitrite oxidoreductase, alpha subunit: narZ (ABM34_10025); nitrate reductase / nitrite oxidoreductase, beta subunit: narH (ABM34_10030); nitrate reductase gamma subunit: ABM34_10040. Alternatively: Nitrate + Hydroquinone <=> Nitrite + Quinone + H2O (R09497, EC 1.7.5.1). Catalysed by nitrate reductase / nitrite oxidoreductase, alpha subunit: narZ; nitrate reductase / nitrite oxidoreductase, beta subunit: narH; nitrate reductase gamma subunit: ABM34_10040.
2. Nitrite => Ammonia. Reaction R00787 or R05712. No gene is listed for this step.

[Further reactions]
* Nitric oxide => Nitrous oxide. 2 Nitric oxide + 2 Ferrocytochrome c + 2 H+ <=> Nitrous oxide + 2 Ferricytochrome c + H2O (R00294, EC 1.7.2.5). Catalysed by nitric oxide reductase subunit B: ABM34_06135.
